lane122s000519_bin.2.s (franciscozorrilla/soil_auxo): Alternate Carbon Metabolism
Organism: an organism or community that the file does not name
84 reactions and 64 genes.
The model file names no subsystems; reactions are grouped by the subsystem or pathway that their identifiers have in BiGG, VMH, KEGG or MetaCyc, so a group may be only a fragment of its pathway.

1. 2-dehydro-D-gluconate reductase (NADH)
   2-Dehydro-D-gluconate + H+ + NADH => D-Gluconate + NAD+  (cytosol)
   Genes: NODE_1_length_853921_cov_84_003566_354

2. Gluconokinase, EC 2.7.1.12
   ATP + D-Gluconate => 6-Phospho-D-gluconate + ADP + H+  (cytosol)

3. 2-dehydro-D-gluconate reductase (NADPH), EC 1.1.1.215
   2-Dehydro-D-gluconate + H+ + NADPH => D-Gluconate + NADP+  (cytosol)
   Genes: NODE_1_length_853921_cov_84_003566_354

4. Arbutin 6-phosphate glucohydrolase, EC 3.2.1.86
   Arbutin 6-phosphate + H2O => D-Glucose 6-phosphate + Hydroquinone  (cytosol)
   Genes: NODE_17_length_13768_cov_63_064787_2 or NODE_1_length_853921_cov_84_003566_738 or NODE_1_length_853921_cov_84_003566_862

5. Phosphoglucomutase, EC 5.4.2.2, 5.4.2.5, 5.4.2.8
   D-Glucose 1-phosphate <=> D-Glucose 6-phosphate  (cytosol)
   Genes: NODE_5_length_205896_cov_86_053100_181

6. Acetyl-CoA:acetoacetyl-CoA transferase, EC 2.8.3.8, 2.8.3.9
   Acetoacetate + Acetyl-CoA => Acetoacetyl-CoA + Acetate  (cytosol)
   Genes: NODE_7_length_117578_cov_88_367835_69

7. N-acetylmuramate 6-phosphate hydrolase, EC 4.2.1.126
   N-acetylmuramate 6-phosphate + H2O => N-Acetyl-D-glucosamine 6-phosphate + D-Lactate  (cytosol)
   Genes: NODE_5_length_205896_cov_86_053100_187

8. N-acetylglucosamine-6-phosphate deacetylase, EC 3.5.1.25
   N-Acetyl-D-glucosamine 6-phosphate + H2O => Acetate + D-Glucosamine 6-phosphate  (cytosol)
   Genes: NODE_1_length_853921_cov_84_003566_382

9. Glucosamine-6-phosphate deaminase, EC 3.5.99.6
   D-Glucosamine 6-phosphate + H2O => D-Fructose 6-phosphate + Ammonium  (cytosol)
   Genes: NODE_1_length_853921_cov_84_003566_383

10. Mannitol-1-phosphate 5-dehydrogenase, EC 1.1.1.17
   D-Mannitol 1-phosphate + NAD+ <=> D-Fructose 6-phosphate + H+ + NADH  (cytosol)
   Genes: NODE_8_length_106862_cov_88_292288_45

11. Mannose-6-phosphate isomerase, EC 5.3.1.8
   D-Mannose 6-phosphate <=> D-Fructose 6-phosphate  (cytosol)
   Genes: NODE_1_length_853921_cov_84_003566_467

12. Adenosine hydrolase, EC 3.2.2.1, 3.2.2.7, 3.2.2.8
   Adenosine + H2O => Adenine + D-Ribose  (cytosol)
   Genes: NODE_1_length_853921_cov_84_003566_834

13. Ribokinase, EC 2.7.1.15
   ATP + D-Ribose => ADP + H+ + Alpha-D-Ribose 5-phosphate  (cytosol)
   Genes: NODE_1_length_853921_cov_84_003566_496

14. Phosphopentomutase, EC 5.4.2.2, 5.4.2.7
   Alpha-D-Ribose 1-phosphate <=> Alpha-D-Ribose 5-phosphate  (cytosol)
   Genes: NODE_3_length_725751_cov_64_567532_515

15. Alcohol dehydrogenase (glycerol), EC 1.1.1.21, 1.1.1.72
   D-Glyceraldehyde + H+ + NADH <=> Glycerol + NAD+  (cytosol)
   Genes: NODE_1_length_853921_cov_84_003566_79 or NODE_3_length_725751_cov_64_567532_647

16. Glycerol dehydrogenase, EC 1.1.1.6
   Glycerol + NAD+ => Dihydroxyacetone + H+ + NADH  (cytosol)
   Genes: NODE_5_length_205896_cov_86_053100_128

17. Glycerol kinase, EC 2.7.1.30
   ATP + Glycerol => ADP + Glycerol 3-phosphate + H+  (cytosol)
   Genes: NODE_2_length_783444_cov_68_266427_743

18. Alcohol dehydrogenase (butanol), EC 1.1.1.-
   Butanol + NAD+ <=> Butanal + H+ + NADH  (cytosol)
   Genes: NODE_3_length_725751_cov_64_567532_647

19. Aldehyde dehydrogenase (butanal, NAD)
   Butanal + H2O + NAD+ => Butyrate (n-C4:0) + 2 H+ + NADH  (cytosol)
   Genes: NODE_3_length_725751_cov_64_567532_746

20. Acetyl-CoA:butyrate-CoA transferase, EC 2.8.3.8
   Acetyl-CoA + Butyrate (n-C4:0) => Acetate + Butanoyl-CoA  (cytosol)
   Genes: NODE_7_length_117578_cov_88_367835_68 or NODE_7_length_117578_cov_88_367835_69

21. Allantoate amidohydrolase, EC 3.5.3.9
   Allantoate + 2 H2O + 2 H+ => CO2 + 2 Ammonium + (-)-Ureidoglycolate  (cytosol)

22. Altronate hydrolase, EC 4.2.1.7
   D-Altronate => 2-Dehydro-3-deoxy-D-gluconate + H2O  (cytosol)
   Genes: NODE_1_length_853921_cov_84_003566_243

23. 2-dehydro-3-deoxygluconokinase, EC 2.7.1.178, 2.7.1.45
   2-Dehydro-3-deoxy-D-gluconate + ATP => 2-Dehydro-3-deoxy-D-gluconate 6-phosphate + ADP + H+  (cytosol)
   Genes: NODE_1_length_853921_cov_84_003566_476

24. L-arabinose isomerase, EC 5.3.1.4, 5.3.1.5
   L-Arabinose <=> L-Ribulose  (cytosol)
   Genes: NODE_3_length_725751_cov_64_567532_202

25. L-ribulokinase (L-ribulose), EC 2.7.1.16
   ATP + L-Ribulose => ADP + H+ + L-Ribulose 5-phosphate  (cytosol)
   Genes: NODE_3_length_725751_cov_64_567532_200

26. L-ribulose-phosphate 4-epimerase, EC 5.1.3.4
   L-Ribulose 5-phosphate <=> D-Xylulose 5-phosphate  (cytosol)
   Genes: NODE_3_length_725751_cov_64_567532_201

27. 6-phospho-beta-glucosidase
   6-Phospho-beta-D-glucosyl-(1,4)-D-glucose + H2O => D-Glucose 6-phosphate + D-Glucose  (cytosol)
   Genes: NODE_17_length_13768_cov_63_064787_2 or NODE_1_length_853921_cov_84_003566_738

28. Xylose isomerase, EC 5.3.1.5
   D-Glucose <=> D-Fructose  (cytosol)
   Genes: NODE_3_length_725751_cov_64_567532_775

29. Hexokinase (D-fructose:ATP), EC 2.7.1.1, 2.7.1.4
   ATP + D-Fructose => ADP + D-Fructose 6-phosphate + H+  (cytosol)
   Genes: NODE_1_length_853921_cov_84_003566_261

30. 3,5-cyclic-nucleotide phosphodiesterase
   Cyclic diguanosine monophosphate + H2O => 5-Phosphoguanylyl(3->5)guanosine + H+  (cytosol)
   Genes: NODE_1_length_853921_cov_84_003566_117 or NODE_1_length_853921_cov_84_003566_223 or NODE_1_length_853921_cov_84_003566_399 or NODE_1_length_853921_cov_84_003566_586 or NODE_2_length_783444_cov_68_266427_404

31. Cytidine hydrolase, EC 3.2.2.3, 3.2.2.8
   Cytidine + H2O => Cytosine + D-Ribose  (cytosol)
   Genes: NODE_1_length_853921_cov_84_003566_834

32. 2,4-dihydroxyhept-2-ene-1,7-dioic acid aldolase, EC 4.1.2.52
   2,4-Dihydroxyhept-2-enedioate => Pyruvate + Succinic semialdehyde  (cytosol)

33. 2-dehydro-3-deoxy-6-phosphogalactonate aldolase, EC 4.1.2.21, 4.1.2.55
   2-Dehydro-3-deoxy-D-galactonate 6-phosphate <=> Glyceraldehyde 3-phosphate + Pyruvate  (cytosol)

34. Tagatose-bisphosphate aldolase, EC 4.1.2.40
   D-Tagatose 1,6-biphosphate <=> Dihydroxyacetone phosphate + Glyceraldehyde 3-phosphate  (cytosol)
   Genes: NODE_14_length_43689_cov_64_144547_3

35. Alkaline phosphatase, EC 3.1.3.1, 3.1.3.2
   Dihydroxyacetone phosphate + H2O => Dihydroxyacetone + Phosphate  (cytosol)
   Genes: NODE_2_length_783444_cov_68_266427_731

36. Methylisocitrate lyase, EC 4.1.3.30
   Methylisocitrate <=> Pyruvate + Succinate  (cytosol)
   Genes: NODE_3_length_725751_cov_64_567532_758

37. 2,5-diketo-D-gluconate reductase
   2,5-diketo-D-gluconate + H+ + NADPH => 2-Dehydro-L-gulonate + NADP+  (cytosol)

38. 2-Dehydro-L-gulonate reductase to gluconate (NADH)
   2-Dehydro-L-gulonate + H+ + NADH => D-Gluconate + NAD+  (cytosol)
   Genes: NODE_1_length_853921_cov_84_003566_354

39. 2-Dehydro-L-gulonate reductase to gluconate (NADPH)
   2-Dehydro-L-gulonate + H+ + NADPH => D-Gluconate + NADP+  (cytosol)
   Genes: NODE_1_length_853921_cov_84_003566_354

40. 2-dehydro-L-gulonate reductase (NADH)
   2-Dehydro-L-gulonate + H+ + NADH => L-Idonate + NAD+  (cytosol)
   Genes: NODE_1_length_853921_cov_84_003566_354

41. L-idonate 5-dehydrogenase, EC 1.1.1.264, 1.1.1.366
   5-Dehydro-D-gluconate + H+ + NADH <=> L-Idonate + NAD+  (cytosol)

42. 2-dehydro-L-gulonate reductase (NADPH)
   2-Dehydro-L-gulonate + H+ + NADPH => L-Idonate + NADP+  (cytosol)
   Genes: NODE_1_length_853921_cov_84_003566_354

43. 2,5-diketo-D-gluconate reductase (NADH)
   2,5-diketo-D-gluconate + H+ + NADH => 5-Dehydro-D-gluconate + NAD+  (cytosol)
   Genes: NODE_1_length_853921_cov_84_003566_354

44. 2,5-diketo-D-gluconate reductase (NADPH), EC 1.1.1.215
   2,5-diketo-D-gluconate + H+ + NADPH => 5-Dehydro-D-gluconate + NADP+  (cytosol)
   Genes: NODE_1_length_853921_cov_84_003566_354

45. Deoxyribokinase, EC 2.7.1.15
   ATP + Deoxyribose => 2-Deoxy-D-ribose 5-phosphate + ADP + H+  (cytosol)
   Genes: NODE_1_length_853921_cov_84_003566_496

46. Deoxyribose-phosphate aldolase, EC 4.1.2.4
   2-Deoxy-D-ribose 5-phosphate => Acetaldehyde + Glyceraldehyde 3-phosphate  (cytosol)
   Genes: NODE_1_length_853921_cov_84_003566_817

47. Aldehyde dehydrogenase (acetaldehyde, NAD), EC 1.2.1.3, 1.2.1.5
   Acetaldehyde + H2O + NAD+ => Acetate + 2 H+ + NADH  (cytosol)
   Genes: NODE_3_length_725751_cov_64_567532_746

48. Phosphopentomutase 2 (deoxyribose), EC 5.4.2.7
   2-Deoxy-D-ribose 1-phosphate <=> 2-Deoxy-D-ribose 5-phosphate  (cytosol)
   Genes: NODE_3_length_725751_cov_64_567532_515

49. Beta-fructofuranosidase, EC 3.2.1.26
   H2O + Sucrose 6-phosphate => D-Fructose + D-Glucose 6-phosphate  (cytosol)
   Genes: NODE_1_length_853921_cov_84_003566_689

50. Formyl-CoA Transferase, EC 2.8.3.16
   Formyl-CoA(4-) + Oxalate <=> Formate + Oxalyl-CoA  (cytosol)
   Genes: NODE_5_length_205896_cov_86_053100_34

51. Fructose-1-phosphate kinase, EC 2.7.1.56
   ATP + D-Fructose 1-phosphate => ADP + D-Fructose 1,6-bisphosphate + H+  (cytosol)
   Genes: NODE_14_length_43689_cov_64_144547_6 or NODE_2_length_783444_cov_68_266427_303

52. Galactonate dehydratase, EC 4.2.1.140, 4.2.1.6
   D-Galactonate => 2-Dehydro-3-deoxy-D-galactonate + H2O  (cytosol)

53. 2-dehydro-3-deoxygalactonokinase, EC 2.7.1.178, 2.7.1.58
   2-Dehydro-3-deoxy-D-galactonate + ATP => 2-Dehydro-3-deoxy-D-galactonate 6-phosphate + ADP + H+  (cytosol)

54. A-galactosidase (melibiose), EC 3.2.1.22
   H2O + Melibiose => D-Galactose + D-Glucose  (cytosol)
   Genes: NODE_10_length_88147_cov_54_209856_84

55. Galactokinase, EC 2.7.1.6
   ATP + D-Galactose <=> ADP + Alpha-D-Galactose 1-phosphate + H+  (cytosol)
   Genes: NODE_1_length_853921_cov_84_003566_706

56. Glucuronate isomerase (D-glucuronate), EC 5.3.1.12
   D-Glucuronate <=> D-Fructuronate  (cytosol)
   Genes: NODE_1_length_853921_cov_84_003566_246

57. Glucuronate isomerase (D-galacturonate), EC 5.3.1.12
   D-Galacturonate <=> D-Tagaturonate  (cytosol)
   Genes: NODE_1_length_853921_cov_84_003566_246

58. Tagaturonate reductase, EC 1.1.1.58
   D-Altronate + NAD+ <=> H+ + NADH + D-Tagaturonate  (cytosol)
   Genes: NODE_1_length_853921_cov_84_003566_244

59. Hydroxypyruvate reductase (NADH), EC 1.1.1.26, 1.1.1.29, 1.1.1.81
   H+ + Hydroxypyruvate + NADH => (R)-Glycerate + NAD+  (cytosol)
   Genes: NODE_1_length_853921_cov_84_003566_354

60. Tartronate semialdehyde reductase, EC 1.1.1.60
   2-Hydroxy-3-oxopropanoate + H+ + NADH <=> (R)-Glycerate + NAD+  (cytosol)
   Genes: NODE_1_length_853921_cov_84_003566_793

61. Hydroxypyruvate reductase (NADPH), EC 1.1.1.79, 1.1.1.81
   H+ + Hydroxypyruvate + NADPH => (R)-Glycerate + NADP+  (cytosol)
   Genes: NODE_1_length_853921_cov_84_003566_354

62. Acetyl-CoA:hexanoate-CoA transferase, EC 2.8.3.8
   Acetyl-CoA + Hexanoate (n-C6:0) => Acetate + Hexanoyl-CoA (n-C6:0CoA)  (cytosol)
   Genes: NODE_7_length_117578_cov_88_367835_68 or NODE_7_length_117578_cov_88_367835_69

63. B-galactosidase, EC 3.2.1.108, 3.2.1.23
   H2O + Lactose => D-Galactose + D-Glucose  (cytosol)
   Genes: NODE_1_length_853921_cov_84_003566_846

64. B-galactosidase, EC 3.2.1.108, 3.2.1.23
   H2O + Lactose => D-Galactose + D-Glucose  (periplasm)

65. Lactaldehyde dehydrogenase, EC 1.2.1.22
   H2O + L-Lactaldehyde + NAD+ => 2 H+ + L-Lactate + NADH  (cytosol)
   Genes: NODE_3_length_725751_cov_64_567532_746

66. 2-O-alpha-mannosyl-6-phosphate-D-glycerate hydrolase, EC 3.2.1.170
   H2O + 2(alpha-D-Mannosyl-6-phosphate)-D-glycerate => (R)-Glycerate + D-Mannose 6-phosphate  (cytosol)
   Genes: NODE_5_length_205896_cov_86_053100_114

67. Phosphomannomutase, EC 5.4.2.8
   D-Mannose 1-phosphate <=> D-Mannose 6-phosphate  (cytosol)
   Genes: NODE_2_length_783444_cov_68_266427_741

68. 3-Methylbutanoyl-CoA:(acceptor) 2,3-oxidoreductase, EC 1.3.8.4, 1.3.8.7, 1.3.99.10
   FAD + Isovaleryl-CoA <=> 3-Methylbut-2-enoyl-CoA + FADH2  (cytosol)

69. Methylmalonyl-CoA decarboxylase, EC 4.1.1.41, 4.1.1.9
   H+ + (S)-Methylmalonyl-CoA => CO2 + Propanoyl-CoA  (cytosol)

70. 2-methylcitrate synthase, EC 2.3.3.5
   H2O + Oxaloacetate + Propanoyl-CoA => 2-Methylcitrate + CoA + H+  (cytosol)
   Genes: NODE_3_length_725751_cov_64_567532_756

71. 2-methylcitrate dehydratase, EC 4.2.1.79
   2-Methylcitrate => Cis-2-Methylaconitate + H2O  (cytosol)
   Genes: NODE_3_length_725751_cov_64_567532_757

72. 2-methylisocitrate dehydratase, EC 4.2.1.99
   Cis-2-Methylaconitate + H2O <=> Methylisocitrate  (cytosol)

73. Phosphate acetyltransferase, EC 2.3.1.222, 2.3.1.8
   Phosphate + Propanoyl-CoA => CoA + Propanoyl phosphate  (cytosol)
   Genes: NODE_1_length_853921_cov_84_003566_647

74. Propionate kinase, EC 2.7.2.15
   ADP + Propanoyl phosphate <=> ATP + Propionate (n-C3:0)  (cytosol)
   Genes: NODE_4_length_238119_cov_77_412310_102

75. Acetate-CoA ligase (ADP-forming), EC 6.2.1.13
   ATP + CoA + Propionate (n-C3:0) => ADP + Phosphate + Propanoyl-CoA  (cytosol)
   Genes: NODE_14_length_43689_cov_64_144547_16

76. Phosphofructokinase, EC 2.7.1.11, 2.7.1.144, 2.7.1.56
   ATP + D-Tagatose 6-phosphate => ADP + H+ + D-Tagatose 1,6-biphosphate  (cytosol)
   Genes: NODE_4_length_238119_cov_77_412310_85

77. Phosphoglycolate phosphatase, EC 3.1.3.18
   2-Phosphoglycolate + H2O => Glycolate + Phosphate  (cytosol)
   Genes: NODE_1_length_853921_cov_84_003566_378 or NODE_2_length_783444_cov_68_266427_751

78. Glycolate oxidase
   Glycolate + Menaquinone 8 => Glyoxylate + Menaquinol 8  (cytosol)
   Genes: NODE_3_length_725751_cov_64_567532_644

79. Trehalose-6-phosphate hydrolase, EC 3.2.1.122, 3.2.1.93
   H2O + Alpha,alpha'-Trehalose 6-phosphate => D-Glucose 6-phosphate + D-Glucose  (cytosol)
   Genes: NODE_6_length_203114_cov_75_862872_116

80. UDPglucose 4-epimerase, EC 5.1.3.2
   UDPglucose <=> UDPgalactose  (cytosol)
   Genes: NODE_1_length_853921_cov_84_003566_446 or NODE_1_length_853921_cov_84_003566_705 or NODE_3_length_725751_cov_64_567532_705 or NODE_6_length_203114_cov_75_862872_66

81. Uridine hydrolase, EC 3.2.2.3
   H2O + Uridine => D-Ribose + Uracil  (cytosol)
   Genes: NODE_1_length_853921_cov_84_003566_834

82. Acyl-CoA dehydrogenase (pentanoyl-CoA)
   FAD + Pentanoyl-CoA <=> FADH2 + Pent-2-enoyl-CoA  (cytosol)
   Genes: NODE_7_length_117578_cov_88_367835_46

83. Xylose isomerase, EC 5.3.1.5
   D-Xylose <=> D-Xylulose  (cytosol)
   Genes: NODE_3_length_725751_cov_64_567532_775

84. Xylulokinase, EC 2.7.1.17
   ATP + D-Xylulose => ADP + H+ + D-Xylulose 5-phosphate  (cytosol)
   Genes: NODE_3_length_725751_cov_64_567532_776